Cardiolipin Biosynthesis CL(12:0/a-15:0/16:0/a-25:0) (SMP0192102, PW193794)

Organism: Homo sapiens
Category: Metabolite Pathway / Metabolic

Description:
Cardiolipin (CL) is an important component of the inner mitochondrial membrane where it constitutes about 20% of the total lipid composition. It is essential for the optimal function of numerous enzymes that are involved in mitochondrial energy metabolism (Wikipedia). Cardiolipin biosynthesis occurs mainly in the mitochondria, but there also exists an alternative synthesis route for CDP-diacylglycerol that takes place in the endoplasmic reticulum. This second route may supplement this pathway. All membrane-localized enzymes are coloured dark green in the image. First, dihydroxyacetone phosphate (or glycerone phosphate) from glycolysis is used by the cytosolic enzyme glycerol-3-phosphate dehydrogenase [NAD(+)] to synthesize sn-glycerol 3-phosphate. Second, the mitochondrial outer membrane enzyme glycerol-3-phosphate acyltransferase esterifies an acyl-group to the sn-1 position of sn-glycerol 3-phosphate to form 1-acyl-sn-glycerol 3-phosphate (lysophosphatidic acid or LPA). Third, the enzyme 1-acyl-sn-glycerol-3-phosphate acyltransferase converts LPA into phosphatidic acid (PA or 1,2-diacyl-sn-glycerol 3-phosphate) by esterifying an acyl-group to the sn-2 position of the glycerol backbone. PA is then transferred to the inner mitochondrial membrane to continue cardiolipin synthesis. Fourth, magnesium-dependent phosphatidate cytidylyltransferase catalyzes the conversion of PA into CDP-diacylglycerol. Fifth, CDP-diacylglycerol--glycerol-3-phosphate 3-phosphatidyltransferase synthesizes phosphatidylglycerophosphate (PGP). Sixth, phosphatidylglycerophosphatase and protein-tyrosine phosphatase dephosphorylates PGP to form phosphatidylglycerol (PG). Last, cardiolipin synthase catalyzes the synthesis of cardiolipin by transferring a phosphatidyl group from a second CDP-diacylglycerol to PG. It requires a divalent metal cation cofactor.

References:
PMID 16678169, PMID 21173190, PMID 22409430, PMID 16460752, PMID 24549054, PMID 7772607, PMID 14702039, PMID 17974005